One subsystem of Salmonella_typhimurium_LT2_SEED_model (yw595/SEED), a genome-scale metabolic model of Salmonella enterica subsp. enterica serovar Typhimurium str. LT2: 4 reactions and 5 genes.

1. 6-Carboxyhexanoyl-CoA:L-alanine C-carboxyhexanoyltransferase, EC 2.3.1.47
   L-Alanine + H+ + Pimeloyl-CoA → CoA + CO2 + 8-Amino-7-oxononanoate  (cytosol)
   Genes: peg.761

2. S-Adenosyl-L-methionine:8-amino-7-oxononanoate aminotransferase, EC 2.6.1.62
   S-Adenosyl-L-methionine + 8-Amino-7-oxononanoate ⇌ 7-8-Diaminononanoate + S-Adenosyl-4-methylthio-2-oxobutanoate  (cytosol)
   Genes: peg.759

3. 7,8-Diaminononanoate:carbon-dioxide cyclo-ligase, EC 6.3.3.3
   ATP + CO2 + 7-8-Diaminononanoate → ADP + Phosphate + 3 H+ + Dethiobiotin  (cytosol)
   Genes: (peg.1440) or (peg.763)

4. Biotin:CoA ligase (AMP-forming), EC 6.2.1.11
   PPi + Biotinyl-5-AMP → ATP + H+ + BIOT  (cytosol)
   Genes: peg.3985

Genes: peg.761, peg.3985, peg.1440, peg.763, peg.759

Subsystem: Biotin biosynthesis